Fructose and mannose metabolism - Mycoplasmoides gallisepticum NY01_2001.047-5-1P
KEGG pathway mgt00051
Organism: Mycoplasmoides gallisepticum NY01_2001.047-5-1P (Prokaryotes > Bacteria > Mycoplasmatota > Mycoplasmoides)
The steps and any description are KEGG's general ones. This genome's genes are matched to them by orthology.
Class: Metabolism > Carbohydrate metabolism

GDP-Man biosynthesis, Fru-6P => GDP-Man (module M01000, partly present)
1) D-Fructose 6-phosphate <=> D-Mannose 6-phosphate. D-Mannose 6-phosphate <=> D-Fructose 6-phosphate (R00772, EC 5.3.1.8). Catalysed by mannose-6-phosphate isomerase: manA (HFMG01NYA_5141).
2) D-Mannose 6-phosphate <=> D-Mannose 1-phosphate (R01818, EC 5.4.2.8). Catalysed by phosphomannomutase: cpsG_manB (HFMG01NYA_4511).
3) D-Mannose 1-phosphate => GDP-mannose. Reaction R00885. No gene is listed for this step.

Further reactions
  D-Fructose 6-phosphate => D-Fructose 1,6-bisphosphate. ATP + D-Fructose 6-phosphate <=> ADP + D-Fructose 1,6-bisphosphate (R00756, EC 2.7.1.11). Catalysed by 6-phosphofructokinase 1: pfkA (HFMG01NYA_3654).
  D-Fructose 1,6-bisphosphate <=> D-Glyceraldehyde 3-phosphate. D-Fructose 1,6-bisphosphate <=> Glycerone phosphate + D-Glyceraldehyde 3-phosphate (R01068, EC 4.1.2.13). Catalysed by fructose-bisphosphate aldolase, class II: fba (HFMG01NYA_5100).
  D-Glyceraldehyde 3-phosphate <=> Glycerone phosphate (R01015, EC 5.3.1.1). Catalysed by triosephosphate isomerase (TIM): tpiA (HFMG01NYA_4501).
  D-Fructose 1-phosphate <=> Glycerone phosphate + D-Glyceraldehyde (R02568, EC 4.1.2.13). Catalysed by fructose-bisphosphate aldolase, class II: fba.
  D-Fructose => D-Fructose 1-phosphate. Protein N(pi)-phospho-L-histidine + D-Fructose <=> Protein histidine + D-Fructose 1-phosphate (R03232, EC 2.7.1.202). Catalysed by fructose PTS system EIIBC or EIIC component: fruA (HFMG01NYA_5128).
  D-Allose 6-phosphate <=> D-Allulose 6-phosphate (R09030, EC 5.3.1.6). Catalysed by ribose 5-phosphate isomerase B: rpiB (HFMG01NYA_1049).
